One subsystem of AGORA2 Clostridium jeddahense JCD, a genome-scale metabolic model of Clostridium jeddahense JCD, version 2.01: 11 reactions and 10 genes.

- D-Erythrose 4-phosphate + H2O + NAD+ ⇌ 4-Phospho-D-erythronate + 2 H+ + NADH in the cytosol. Erythrose 4-phosphate dehydrogenase (EC 1.2.1.72), encoded by TY09_RS16485 or TY09_RS16330.
- Glyceraldehyde 3-phosphate + L-glutamine + D-ribulose 5-phosphate(2-) → L-glutamate + 3 H2O + H+ + phosphate + Pyridoxal 5-phosphate in the cytosol. Pyridoxine biosynthesis glutamine amidotransferase (EC 2.4.2.-), encoded by TY09_RS03975 or TY09_RS03970.
- L-glutamate + 2-Oxo-3-hydroxy-4-phosphobutanoate ⇌ 2-Oxoglutarate + O-Phospho-4-hydroxy-L-threonine in the cytosol. O-Phospho-4-hydroxy-L-threonine:2-oxoglutarate aminotransferase (EC 2.6.1.52), encoded by TY09_RS12900.
- H2O + O-Phospho-4-hydroxy-L-threonine → 4-Hydroxy-L-threonine + phosphate in the cytosol. 4-Hydroxy-L-threonine synthase (EC 4.2.3.1), encoded by TY09_RS02850.
- NAD+ + O-Phospho-4-hydroxy-L-threonine ⇌ 2-Amino-3-oxo-4-phosphonooxybutyrate + H+ + NADH in the cytosol. NAD-dependent threonine 4-phosphate dehydrogenase (EC 1.1.1.262), encoded by TY09_RS00995 or TY09_RS03070.
- ATP + Pyridoxamine → ADP + H+ + Pyridoxamine 5-phosphate in the cytosol. Pyridoxamine Kinase (EC 2.7.1.35), encoded by TY09_RS01825.
- H2O + O2 + Pyridoxamine 5-phosphate → Hydrogen peroxide + Ammonium + Pyridoxal 5-phosphate in the cytosol. Pyridoxamine 5-Phosphate Oxidase (EC 1.4.3.5), encoded by TY09_RS08100.
- ATP + Pyridoxal → ADP + H+ + Pyridoxal 5-phosphate in the cytosol. Pyridoxal Kinase (EC 2.7.1.35), encoded by TY09_RS01825.
- ATP + Pyridoxine → ADP + H+ + Pyridoxine 5-phosphate in the cytosol. Pyridoxine Kinase (EC 2.7.1.35), encoded by TY09_RS01825.
- O2 + Pyridoxine 5-phosphate → Hydrogen peroxide + Pyridoxal 5-phosphate in the cytosol. Pyridoxine 5-Phosphate Oxidase (EC 1.4.3.5), encoded by TY09_RS08100.
- NAD+ + Pyridoxine 5-phosphate → H+ + NADH + Pyridoxal 5-phosphate in the cytosol. pyridoxine 5-phosphate oxidase (anaerboic (EC 1.4.3.5), no gene assigned.

Genes: TY09_RS02850, TY09_RS16485, TY09_RS16330, TY09_RS12900, TY09_RS08100, TY09_RS00995, TY09_RS03070, TY09_RS03975, TY09_RS03970, TY09_RS01825

Subsystem: Vitamin B6 metabolism